Reactions with no subsystem in Komagataella phaffii GS115 (part 56 of 129)
Subsystem of modelPP_HSA (edkerk/pcSecYeastSpecies), a genome-scale metabolic model of Komagataella phaffii GS115. It holds 18092 reactions and 849 genes.

reaction | equation | compartment | EC | gene rule | PMID
PAS_chr4_0547_degradation_misfolding_n: PAS_chr4_0547 Misfolding | PAS_chr4_0547_misfolding => PAS_chr4_0547_subunit | nucleus | - | - | -
PAS_chr4_0661_folding_n: PAS_chr4_0661 folding into n | PAS_chr4_0661_peptide => PAS_chr4_0661_folding | nucleus | - | - | -
PAS_chr4_0661_misfold_n: PAS_chr4_0661 Misfolding | PAS_chr4_0661_folding => PAS_chr4_0661_misfolding | nucleus | - | - | -
PAS_chr4_0661_degradation_misfolding_n: PAS_chr4_0661 Misfolding | PAS_chr4_0661_misfolding => PAS_chr4_0661_subunit | nucleus | - | - | -
PAS_chr4_0667_folding_n: PAS_chr4_0667 folding into n | PAS_chr4_0667_peptide => PAS_chr4_0667_folding | nucleus | - | - | -
PAS_chr4_0667_misfold_n: PAS_chr4_0667 Misfolding | PAS_chr4_0667_folding => PAS_chr4_0667_misfolding | nucleus | - | - | -
PAS_chr4_0667_degradation_misfolding_n: PAS_chr4_0667 Misfolding | PAS_chr4_0667_misfolding => PAS_chr4_0667_subunit | nucleus | - | - | -
PAS_chr4_0701_folding_n: PAS_chr4_0701 folding into n | PAS_chr4_0701_peptide => PAS_chr4_0701_folding | nucleus | - | - | -
PAS_chr4_0701_misfold_n: PAS_chr4_0701 Misfolding | PAS_chr4_0701_folding => PAS_chr4_0701_misfolding | nucleus | - | - | -
PAS_chr4_0701_degradation_misfolding_n: PAS_chr4_0701 Misfolding | PAS_chr4_0701_misfolding => PAS_chr4_0701_subunit | nucleus | - | - | -
PAS_chr4_0716_folding_n: PAS_chr4_0716 folding into n | PAS_chr4_0716_peptide => PAS_chr4_0716_folding | nucleus | - | - | -
PAS_chr4_0716_misfold_n: PAS_chr4_0716 Misfolding | PAS_chr4_0716_folding => PAS_chr4_0716_misfolding | nucleus | - | - | -
PAS_chr4_0716_degradation_misfolding_n: PAS_chr4_0716 Misfolding | PAS_chr4_0716_misfolding => PAS_chr4_0716_subunit | nucleus | - | - | -
PAS_chr4_0717_folding_n: PAS_chr4_0717 folding into n | PAS_chr4_0717_peptide => PAS_chr4_0717_folding | nucleus | - | - | -
PAS_chr4_0717_misfold_n: PAS_chr4_0717 Misfolding | PAS_chr4_0717_folding => PAS_chr4_0717_misfolding | nucleus | - | - | -
PAS_chr4_0717_degradation_misfolding_n: PAS_chr4_0717 Misfolding | PAS_chr4_0717_misfolding => PAS_chr4_0717_subunit | nucleus | - | - | -
PAS_chr4_0728_folding_n: PAS_chr4_0728 folding into n | PAS_chr4_0728_peptide => PAS_chr4_0728_folding | nucleus | - | - | -
PAS_chr4_0728_misfold_n: PAS_chr4_0728 Misfolding | PAS_chr4_0728_folding => PAS_chr4_0728_misfolding | nucleus | - | - | -
PAS_chr4_0728_degradation_misfolding_n: PAS_chr4_0728 Misfolding | PAS_chr4_0728_misfolding => PAS_chr4_0728_subunit | nucleus | - | - | -
PAS_chr4_0742_folding_n: PAS_chr4_0742 folding into n | PAS_chr4_0742_peptide => PAS_chr4_0742_folding | nucleus | - | - | -
PAS_chr4_0742_misfold_n: PAS_chr4_0742 Misfolding | PAS_chr4_0742_folding => PAS_chr4_0742_misfolding | nucleus | - | - | -
PAS_chr4_0742_degradation_misfolding_n: PAS_chr4_0742 Misfolding | PAS_chr4_0742_misfolding => PAS_chr4_0742_subunit | nucleus | - | - | -
PAS_chr4_0750_folding_n: PAS_chr4_0750 folding into n | PAS_chr4_0750_peptide => PAS_chr4_0750_folding | nucleus | - | - | -
PAS_chr4_0750_misfold_n: PAS_chr4_0750 Misfolding | PAS_chr4_0750_folding => PAS_chr4_0750_misfolding | nucleus | - | - | -
PAS_chr4_0750_degradation_misfolding_n: PAS_chr4_0750 Misfolding | PAS_chr4_0750_misfolding => PAS_chr4_0750_subunit | nucleus | - | - | -
PAS_chr4_0761_folding_n: PAS_chr4_0761 folding into n | PAS_chr4_0761_peptide => PAS_chr4_0761_folding | nucleus | - | - | -
PAS_chr4_0761_misfold_n: PAS_chr4_0761 Misfolding | PAS_chr4_0761_folding => PAS_chr4_0761_misfolding | nucleus | - | - | -
PAS_chr4_0761_degradation_misfolding_n: PAS_chr4_0761 Misfolding | PAS_chr4_0761_misfolding => PAS_chr4_0761_subunit | nucleus | - | - | -
PAS_chr4_0803_folding_n: PAS_chr4_0803 folding into n | PAS_chr4_0803_peptide => PAS_chr4_0803_folding | nucleus | - | - | -
PAS_chr4_0803_misfold_n: PAS_chr4_0803 Misfolding | PAS_chr4_0803_folding => PAS_chr4_0803_misfolding | nucleus | - | - | -
PAS_chr4_0803_degradation_misfolding_n: PAS_chr4_0803 Misfolding | PAS_chr4_0803_misfolding => PAS_chr4_0803_subunit | nucleus | - | - | -
PAS_chr4_0831_folding_n: PAS_chr4_0831 folding into n | PAS_chr4_0831_peptide => PAS_chr4_0831_folding | nucleus | - | - | -
PAS_chr4_0831_misfold_n: PAS_chr4_0831 Misfolding | PAS_chr4_0831_folding => PAS_chr4_0831_misfolding | nucleus | - | - | -
PAS_chr4_0831_degradation_misfolding_n: PAS_chr4_0831 Misfolding | PAS_chr4_0831_misfolding => PAS_chr4_0831_subunit | nucleus | - | - | -
PAS_chr4_0872_folding_n: PAS_chr4_0872 folding into n | PAS_chr4_0872_peptide => PAS_chr4_0872_folding | nucleus | - | - | -
PAS_chr4_0872_misfold_n: PAS_chr4_0872 Misfolding | PAS_chr4_0872_folding => PAS_chr4_0872_misfolding | nucleus | - | - | -
PAS_chr4_0872_degradation_misfolding_n: PAS_chr4_0872 Misfolding | PAS_chr4_0872_misfolding => PAS_chr4_0872_subunit | nucleus | - | - | -
PAS_chr4_0901_folding_n: PAS_chr4_0901 folding into n | PAS_chr4_0901_peptide => PAS_chr4_0901_folding | nucleus | - | - | -
PAS_chr4_0901_misfold_n: PAS_chr4_0901 Misfolding | PAS_chr4_0901_folding => PAS_chr4_0901_misfolding | nucleus | - | - | -
PAS_chr4_0901_degradation_misfolding_n: PAS_chr4_0901 Misfolding | PAS_chr4_0901_misfolding => PAS_chr4_0901_subunit | nucleus | - | - | -
PAS_chr4_0930_folding_n: PAS_chr4_0930 folding into n | PAS_chr4_0930_peptide => PAS_chr4_0930_folding | nucleus | - | - | -
PAS_chr4_0930_misfold_n: PAS_chr4_0930 Misfolding | PAS_chr4_0930_folding => PAS_chr4_0930_misfolding | nucleus | - | - | -
PAS_chr4_0930_degradation_misfolding_n: PAS_chr4_0930 Misfolding | PAS_chr4_0930_misfolding => PAS_chr4_0930_subunit | nucleus | - | - | -
PAS_chr4_0952_folding_n: PAS_chr4_0952 folding into n | PAS_chr4_0952_peptide => PAS_chr4_0952_folding | nucleus | - | - | -
PAS_chr4_0952_misfold_n: PAS_chr4_0952 Misfolding | PAS_chr4_0952_folding => PAS_chr4_0952_misfolding | nucleus | - | - | -
PAS_chr4_0952_degradation_misfolding_n: PAS_chr4_0952 Misfolding | PAS_chr4_0952_misfolding => PAS_chr4_0952_subunit | nucleus | - | - | -
PAS_chr4_0966_folding_n: PAS_chr4_0966 folding into n | PAS_chr4_0966_peptide => PAS_chr4_0966_folding | nucleus | - | - | -
PAS_chr4_0966_misfold_n: PAS_chr4_0966 Misfolding | PAS_chr4_0966_folding => PAS_chr4_0966_misfolding | nucleus | - | - | -
PAS_chr4_0966_degradation_misfolding_n: PAS_chr4_0966 Misfolding | PAS_chr4_0966_misfolding => PAS_chr4_0966_subunit | nucleus | - | - | -
r_PAS_c121_0005_subunit_degradation | 533 H2O + 533 ATP + PAS_c121_0005_subunit => 533 H+ + 533 Phosphate + 9 L-Glutamine + 43 L-Glutamate + 533 ADP + 3 L-Methionine + 40 L-Serine + 21 L-Alanine + 32 L-Aspartate + 11 Glycine + 12 L-Asparagine + 18 L-Arginine + 17 L-Phenylalanine + 48 L-Lysine + 11 L-Tyrosine + 22 L-Threonine + 2 L-Cysteine + 37 L-Leucine + 6 L-Histidine + 36 L-Valine + 23 L-Proline + 20 L-Isoleucine | cytoplasm | - | - | -
r_PAS_chr1-1_0004_subunit_degradation | 1218 H2O + 1218 ATP + PAS_chr1-1_0004_subunit => 1218 H+ + 1218 Phosphate + 28 L-Glutamine + 48 L-Glutamate + 1218 ADP + 18 L-Methionine + 84 L-Serine + 52 L-Alanine + 53 L-Aspartate + 61 Glycine + 56 L-Asparagine + 40 L-Arginine + 9 L-Tryptophan + 51 L-Phenylalanine + 61 L-Lysine + 23 L-Tyrosine + 73 L-Threonine + 9 L-Cysteine + 77 L-Leucine + 26 L-Histidine + 74 L-Valine + 34 L-Proline + 61 L-Isoleucine | cytoplasm | - | - | -
r_PAS_chr1-1_0022_subunit_degradation | 477 H2O + 477 ATP + PAS_chr1-1_0022_subunit => 477 H+ + 477 Phosphate + 12 L-Glutamine + 49 L-Glutamate + 477 ADP + 6 L-Methionine + 21 L-Serine + 15 L-Alanine + 38 L-Aspartate + 11 Glycine + 9 L-Asparagine + 10 L-Arginine + 8 L-Tryptophan + 12 L-Phenylalanine + 42 L-Lysine + 13 L-Tyrosine + 19 L-Threonine + 2 L-Cysteine + 38 L-Leucine + 7 L-Histidine + 14 L-Valine + 20 L-Proline + 22 L-Isoleucine | cytoplasm | - | - | -
r_PAS_chr1-1_0046_subunit_degradation | 370 H2O + 370 ATP + PAS_chr1-1_0046_subunit => 370 H+ + 370 Phosphate + 13 L-Glutamine + 20 L-Glutamate + 370 ADP + 4 L-Methionine + 19 L-Serine + 15 L-Alanine + 20 L-Aspartate + 11 Glycine + 12 L-Asparagine + 26 L-Arginine + L-Tryptophan + 13 L-Phenylalanine + 18 L-Lysine + 7 L-Tyrosine + 17 L-Threonine + L-Cysteine + 30 L-Leucine + 10 L-Histidine + 25 L-Valine + 13 L-Proline + 11 L-Isoleucine | cytoplasm | - | - | -
r_PAS_chr1-1_0058_subunit_degradation | 650 H2O + 650 ATP + PAS_chr1-1_0058_subunit => 650 H+ + 650 Phosphate + 16 L-Glutamine + 41 L-Glutamate + 650 ADP + 10 L-Methionine + 40 L-Serine + 46 L-Alanine + 35 L-Aspartate + 28 Glycine + 22 L-Asparagine + 26 L-Arginine + 6 L-Tryptophan + 12 L-Phenylalanine + 58 L-Lysine + 8 L-Tyrosine + 21 L-Threonine + L-Cysteine + 48 L-Leucine + 4 L-Histidine + 30 L-Valine + 22 L-Proline + 27 L-Isoleucine | cytoplasm | - | - | -
r_PAS_chr1-1_0061_subunit_degradation | 709 H2O + 709 ATP + PAS_chr1-1_0061_subunit => 709 H+ + 709 Phosphate + 23 L-Glutamine + 32 L-Glutamate + 709 ADP + 11 L-Methionine + 43 L-Serine + 38 L-Alanine + 32 L-Aspartate + 35 Glycine + 28 L-Asparagine + 27 L-Arginine + 2 L-Tryptophan + 24 L-Phenylalanine + 51 L-Lysine + 15 L-Tyrosine + 34 L-Threonine + 4 L-Cysteine + 54 L-Leucine + 7 L-Histidine + 29 L-Valine + 21 L-Proline + 37 L-Isoleucine | cytoplasm | - | - | -
r_PAS_chr1-1_0065_subunit_degradation | 923 H2O + 923 ATP + PAS_chr1-1_0065_subunit => 923 H+ + 923 Phosphate + 19 L-Glutamine + 48 L-Glutamate + 923 ADP + 6 L-Methionine + 79 L-Serine + 31 L-Alanine + 38 L-Aspartate + 30 Glycine + 48 L-Asparagine + 17 L-Arginine + 3 L-Tryptophan + 30 L-Phenylalanine + 60 L-Lysine + 20 L-Tyrosine + 45 L-Threonine + 4 L-Cysteine + 86 L-Leucine + 13 L-Histidine + 56 L-Valine + 28 L-Proline + 50 L-Isoleucine | cytoplasm | - | - | -
r_PAS_chr1-1_0088_subunit_degradation | 258 H2O + 258 ATP + PAS_chr1-1_0088_subunit => 258 H+ + 258 Phosphate + 12 L-Glutamine + 17 L-Glutamate + 258 ADP + 5 L-Methionine + 13 L-Serine + 12 L-Alanine + 12 L-Aspartate + 11 Glycine + 12 L-Asparagine + 8 L-Arginine + 4 L-Tryptophan + 2 L-Phenylalanine + 26 L-Lysine + 5 L-Tyrosine + 12 L-Threonine + 18 L-Leucine + 11 L-Valine + 12 L-Proline + 8 L-Isoleucine | cytoplasm | - | - | -
r_PAS_chr1-1_0179_subunit_degradation | 1547 H2O + 1547 ATP + PAS_chr1-1_0179_subunit => 1547 H+ + 1547 Phosphate + 44 L-Glutamine + 125 L-Glutamate + 1547 ADP + 26 L-Methionine + 69 L-Serine + 73 L-Alanine + 94 L-Aspartate + 66 Glycine + 57 L-Asparagine + 65 L-Arginine + 11 L-Tryptophan + 49 L-Phenylalanine + 125 L-Lysine + 33 L-Tyrosine + 60 L-Threonine + 3 L-Cysteine + 95 L-Leucine + 20 L-Histidine + 71 L-Valine + 54 L-Proline + 51 L-Isoleucine | cytoplasm | - | - | -
r_PAS_chr1-1_0187_subunit_degradation | 6435 H2O + 6435 ATP + PAS_chr1-1_0187_subunit => 6435 H+ + 6435 Phosphate + 226 L-Glutamine + 424 L-Glutamate + 6435 ADP + 86 L-Methionine + 432 L-Serine + 296 L-Alanine + 356 L-Aspartate + 203 Glycine + 286 L-Asparagine + 189 L-Arginine + 46 L-Tryptophan + 239 L-Phenylalanine + 319 L-Lysine + 120 L-Tyrosine + 250 L-Threonine + 41 L-Cysteine + 558 L-Leucine + 89 L-Histidine + 312 L-Valine + 179 L-Proline + 300 L-Isoleucine | cytoplasm | - | - | -
r_PAS_chr1-1_0291_subunit_degradation | 530 H2O + 530 ATP + PAS_chr1-1_0291_subunit => 530 H+ + 530 Phosphate + 17 L-Glutamine + 39 L-Glutamate + 530 ADP + 15 L-Methionine + 27 L-Serine + 19 L-Alanine + 23 L-Aspartate + 15 Glycine + 27 L-Asparagine + 22 L-Arginine + 5 L-Phenylalanine + 52 L-Lysine + 10 L-Tyrosine + 15 L-Threonine + 4 L-Cysteine + 35 L-Leucine + 9 L-Histidine + 31 L-Valine + 19 L-Proline + 25 L-Isoleucine | cytoplasm | - | - | -
r_PAS_chr1-1_0292_subunit_degradation | 621 H2O + 621 ATP + PAS_chr1-1_0292_subunit => 621 H+ + 621 Phosphate + 19 L-Glutamine + 33 L-Glutamate + 621 ADP + 13 L-Methionine + 33 L-Serine + 34 L-Alanine + 28 L-Aspartate + 23 Glycine + 14 L-Asparagine + 28 L-Arginine + 15 L-Phenylalanine + 44 L-Lysine + 13 L-Tyrosine + 29 L-Threonine + 5 L-Cysteine + 49 L-Leucine + 8 L-Histidine + 31 L-Valine + 26 L-Proline + 34 L-Isoleucine | cytoplasm | - | - | -
r_PAS_chr1-1_0331_subunit_degradation | 408 H2O + 408 ATP + PAS_chr1-1_0331_subunit => 408 H+ + 408 Phosphate + 14 L-Glutamine + 26 L-Glutamate + 408 ADP + 7 L-Methionine + 11 L-Serine + 15 L-Alanine + 21 L-Aspartate + 15 Glycine + 15 L-Asparagine + 23 L-Arginine + 4 L-Tryptophan + 11 L-Phenylalanine + 42 L-Lysine + 7 L-Tyrosine + 12 L-Threonine + 4 L-Cysteine + 27 L-Leucine + 6 L-Histidine + 23 L-Valine + 18 L-Proline + 14 L-Isoleucine | cytoplasm | - | - | -
r_PAS_chr1-1_0335_subunit_degradation | 323 H2O + 323 ATP + PAS_chr1-1_0335_subunit => 323 H+ + 323 Phosphate + 9 L-Glutamine + 15 L-Glutamate + 323 ADP + 6 L-Methionine + 24 L-Serine + 16 L-Alanine + 17 L-Aspartate + 8 Glycine + 6 L-Asparagine + 14 L-Arginine + L-Tryptophan + 7 L-Phenylalanine + 21 L-Lysine + 4 L-Tyrosine + 16 L-Threonine + 6 L-Cysteine + 26 L-Leucine + 7 L-Histidine + 21 L-Valine + 10 L-Proline + 16 L-Isoleucine | cytoplasm | - | - | -
r_PAS_chr1-1_0349_subunit_degradation | 397 H2O + 397 ATP + PAS_chr1-1_0349_subunit => 397 H+ + 397 Phosphate + 14 L-Glutamine + 19 L-Glutamate + 397 ADP + 7 L-Methionine + 26 L-Serine + 16 L-Alanine + 17 L-Aspartate + 12 Glycine + 9 L-Asparagine + 13 L-Arginine + L-Tryptophan + 17 L-Phenylalanine + 36 L-Lysine + 8 L-Tyrosine + 15 L-Threonine + 5 L-Cysteine + 32 L-Leucine + 10 L-Histidine + 16 L-Valine + 12 L-Proline + 22 L-Isoleucine | cytoplasm | - | - | -
r_PAS_chr1-1_0377_subunit_degradation | 679 H2O + 679 ATP + PAS_chr1-1_0377_subunit => 679 H+ + 679 Phosphate + 20 L-Glutamine + 32 L-Glutamate + 679 ADP + 14 L-Methionine + 51 L-Serine + 20 L-Alanine + 38 L-Aspartate + 17 Glycine + 28 L-Asparagine + 23 L-Arginine + 2 L-Tryptophan + 19 L-Phenylalanine + 50 L-Lysine + 14 L-Tyrosine + 34 L-Threonine + 10 L-Cysteine + 44 L-Leucine + 17 L-Histidine + 29 L-Valine + 29 L-Proline + 33 L-Isoleucine | cytoplasm | - | - | -
r_PAS_chr1-1_0414_subunit_degradation | 275 H2O + 275 ATP + PAS_chr1-1_0414_subunit => 275 H+ + 275 Phosphate + 10 L-Glutamine + 20 L-Glutamate + 275 ADP + 2 L-Methionine + 13 L-Serine + 15 L-Alanine + 10 L-Aspartate + 4 Glycine + 11 L-Asparagine + 20 L-Arginine + 4 L-Phenylalanine + 42 L-Lysine + 2 L-Tyrosine + 8 L-Threonine + 16 L-Leucine + 4 L-Histidine + 14 L-Valine + 8 L-Proline + 10 L-Isoleucine | cytoplasm | - | - | -
r_PAS_chr1-1_0443_subunit_degradation | 3322 H2O + 3322 ATP + PAS_chr1-1_0443_subunit => 3322 H+ + 3322 Phosphate + 118 L-Glutamine + 190 L-Glutamate + 3322 ADP + 52 L-Methionine + 222 L-Serine + 142 L-Alanine + 134 L-Aspartate + 65 Glycine + 119 L-Asparagine + 121 L-Arginine + 20 L-Tryptophan + 125 L-Phenylalanine + 165 L-Lysine + 93 L-Tyrosine + 123 L-Threonine + 41 L-Cysteine + 356 L-Leucine + 66 L-Histidine + 163 L-Valine + 71 L-Proline + 171 L-Isoleucine | cytoplasm | - | - | -
r_PAS_chr1-3_0056_subunit_degradation | 165 H2O + 165 ATP + PAS_chr1-3_0056_subunit => 165 H+ + 165 Phosphate + 6 L-Glutamine + 16 L-Glutamate + 165 ADP + 5 L-Methionine + 9 L-Serine + 5 L-Alanine + 5 L-Aspartate + 5 Glycine + 5 L-Asparagine + 17 L-Arginine + 2 L-Tryptophan + 25 L-Lysine + 2 L-Tyrosine + 4 L-Threonine + 9 L-Leucine + L-Histidine + 4 L-Valine + 2 L-Proline + 6 L-Isoleucine | cytoplasm | - | - | -
r_PAS_chr1-3_0110_subunit_degradation | 624 H2O + 624 ATP + PAS_chr1-3_0110_subunit => 624 H+ + 624 Phosphate + 29 L-Glutamine + 30 L-Glutamate + 624 ADP + 4 L-Methionine + 50 L-Serine + 35 L-Alanine + 29 L-Aspartate + 30 Glycine + 19 L-Asparagine + 20 L-Arginine + 4 L-Tryptophan + 15 L-Phenylalanine + 22 L-Lysine + 12 L-Tyrosine + 26 L-Threonine + 7 L-Cysteine + 55 L-Leucine + 14 L-Histidine + 36 L-Valine + 19 L-Proline + 25 L-Isoleucine | cytoplasm | - | - | -
r_PAS_chr1-3_0112_subunit_degradation | 278 H2O + 278 ATP + PAS_chr1-3_0112_subunit => 278 H+ + 278 Phosphate + 6 L-Glutamine + 24 L-Glutamate + 278 ADP + 5 L-Methionine + 8 L-Serine + 14 L-Alanine + 13 L-Aspartate + 14 Glycine + 8 L-Asparagine + 15 L-Arginine + 8 L-Phenylalanine + 44 L-Lysine + 10 L-Threonine + 2 L-Cysteine + 16 L-Leucine + 4 L-Histidine + 8 L-Valine + 5 L-Proline + 11 L-Isoleucine | cytoplasm | - | - | -
r_PAS_chr1-3_0123_subunit_degradation | 375 H2O + 375 ATP + PAS_chr1-3_0123_subunit => 375 H+ + 375 Phosphate + 19 L-Glutamine + 28 L-Glutamate + 375 ADP + 4 L-Methionine + 31 L-Serine + 11 L-Alanine + 25 L-Aspartate + 8 Glycine + 10 L-Asparagine + 24 L-Arginine + 13 L-Phenylalanine + 45 L-Lysine + 6 L-Tyrosine + 9 L-Threonine + 24 L-Leucine + 4 L-Histidine + 10 L-Valine + 8 L-Proline + 11 L-Isoleucine | cytoplasm | - | - | -
r_PAS_chr1-3_0188_subunit_degradation | 585 H2O + 585 ATP + PAS_chr1-3_0188_subunit => 585 H+ + 585 Phosphate + 14 L-Glutamine + 27 L-Glutamate + 585 ADP + 6 L-Methionine + 59 L-Serine + 30 L-Alanine + 30 L-Aspartate + 25 Glycine + 24 L-Asparagine + 21 L-Arginine + 7 L-Tryptophan + 16 L-Phenylalanine + 25 L-Lysine + 8 L-Tyrosine + 24 L-Threonine + 2 L-Cysteine + 38 L-Leucine + 13 L-Histidine + 29 L-Valine + 19 L-Proline + 34 L-Isoleucine | cytoplasm | - | - | -
r_PAS_chr1-3_0228_subunit_degradation | 370 H2O + 370 ATP + PAS_chr1-3_0228_subunit => 370 H+ + 370 Phosphate + 12 L-Glutamine + 30 L-Glutamate + 370 ADP + 5 L-Methionine + 15 L-Serine + 22 L-Alanine + 14 L-Aspartate + 18 Glycine + 13 L-Asparagine + 24 L-Arginine + 5 L-Tryptophan + 7 L-Phenylalanine + 49 L-Lysine + 15 L-Threonine + L-Cysteine + 23 L-Leucine + 5 L-Histidine + 12 L-Valine + 5 L-Proline + 11 L-Isoleucine | cytoplasm | - | - | -
r_PAS_chr1-3_0272_subunit_degradation | 798 H2O + 798 ATP + PAS_chr1-3_0272_subunit => 798 H+ + 798 Phosphate + 26 L-Glutamine + 39 L-Glutamate + 798 ADP + 14 L-Methionine + 48 L-Serine + 38 L-Alanine + 45 L-Aspartate + 29 Glycine + 22 L-Asparagine + 37 L-Arginine + 6 L-Tryptophan + 21 L-Phenylalanine + 51 L-Lysine + 21 L-Tyrosine + 32 L-Threonine + 3 L-Cysteine + 75 L-Leucine + 10 L-Histidine + 40 L-Valine + 21 L-Proline + 37 L-Isoleucine | cytoplasm | - | - | -
r_PAS_chr1-4_0211_subunit_degradation | 235 H2O + 235 ATP + PAS_chr1-4_0211_subunit => 235 H+ + 235 Phosphate + 5 L-Glutamine + 13 L-Glutamate + 235 ADP + 6 L-Methionine + 9 L-Serine + 13 L-Alanine + 7 L-Aspartate + 13 Glycine + 10 L-Asparagine + 10 L-Arginine + L-Tryptophan + 9 L-Phenylalanine + 13 L-Lysine + 10 L-Tyrosine + 11 L-Threonine + L-Cysteine + 17 L-Leucine + 4 L-Histidine + 14 L-Valine + 7 L-Proline + 9 L-Isoleucine | cytoplasm | - | - | -
r_PAS_chr1-4_0276_subunit_degradation | 666 H2O + 666 ATP + PAS_chr1-4_0276_subunit => 666 H+ + 666 Phosphate + 11 L-Glutamine + 14 L-Glutamate + 666 ADP + 12 L-Methionine + 56 L-Serine + 27 L-Alanine + 38 L-Aspartate + 41 Glycine + 14 L-Asparagine + 25 L-Arginine + 16 L-Tryptophan + 13 L-Phenylalanine + 38 L-Lysine + 10 L-Tyrosine + 38 L-Threonine + 9 L-Cysteine + 36 L-Leucine + 17 L-Histidine + 46 L-Valine + 26 L-Proline + 27 L-Isoleucine | cytoplasm | - | - | -
r_PAS_chr1-4_0277_subunit_degradation | 495 H2O + 495 ATP + PAS_chr1-4_0277_subunit => 495 H+ + 495 Phosphate + 15 L-Glutamine + 28 L-Glutamate + 495 ADP + 8 L-Methionine + 27 L-Serine + 16 L-Alanine + 28 L-Aspartate + 16 Glycine + 20 L-Asparagine + 20 L-Arginine + 7 L-Tryptophan + 16 L-Phenylalanine + 39 L-Lysine + 18 L-Tyrosine + 16 L-Threonine + 6 L-Cysteine + 36 L-Leucine + 3 L-Histidine + 19 L-Valine + 16 L-Proline + 28 L-Isoleucine | cytoplasm | - | - | -
r_PAS_chr1-4_0285_subunit_degradation | 2100 H2O + 2100 ATP + PAS_chr1-4_0285_subunit => 2100 H+ + 2100 Phosphate + 53 L-Glutamine + 108 L-Glutamate + 2100 ADP + 20 L-Methionine + 153 L-Serine + 50 L-Alanine + 88 L-Aspartate + 45 Glycine + 89 L-Asparagine + 47 L-Arginine + 23 L-Tryptophan + 101 L-Phenylalanine + 119 L-Lysine + 69 L-Tyrosine + 99 L-Threonine + 10 L-Cysteine + 242 L-Leucine + 34 L-Histidine + 92 L-Valine + 60 L-Proline + 115 L-Isoleucine | cytoplasm | - | - | -
r_PAS_chr1-4_0311_subunit_degradation | 926 H2O + 926 ATP + PAS_chr1-4_0311_subunit => 926 H+ + 926 Phosphate + 42 L-Glutamine + 56 L-Glutamate + 926 ADP + 14 L-Methionine + 49 L-Serine + 56 L-Alanine + 55 L-Aspartate + 36 Glycine + 29 L-Asparagine + 37 L-Arginine + 6 L-Tryptophan + 21 L-Phenylalanine + 75 L-Lysine + 13 L-Tyrosine + 37 L-Threonine + 4 L-Cysteine + 79 L-Leucine + 17 L-Histidine + 34 L-Valine + 16 L-Proline + 38 L-Isoleucine | cytoplasm | - | - | -
r_PAS_chr1-4_0319_subunit_degradation | 1565 H2O + 1565 ATP + PAS_chr1-4_0319_subunit => 1565 H+ + 1565 Phosphate + 49 L-Glutamine + 81 L-Glutamate + 1565 ADP + 23 L-Methionine + 116 L-Serine + 95 L-Alanine + 77 L-Aspartate + 38 Glycine + 66 L-Asparagine + 50 L-Arginine + 7 L-Tryptophan + 53 L-Phenylalanine + 95 L-Lysine + 23 L-Tyrosine + 57 L-Threonine + 13 L-Cysteine + 139 L-Leucine + 16 L-Histidine + 61 L-Valine + 54 L-Proline + 92 L-Isoleucine | cytoplasm | - | - | -
r_PAS_chr1-4_0356_subunit_degradation | 1303 H2O + 1303 ATP + PAS_chr1-4_0356_subunit => 1303 H+ + 1303 Phosphate + 42 L-Glutamine + 73 L-Glutamate + 1303 ADP + 22 L-Methionine + 78 L-Serine + 84 L-Alanine + 66 L-Aspartate + 93 Glycine + 49 L-Asparagine + 76 L-Arginine + 4 L-Tryptophan + 42 L-Phenylalanine + 76 L-Lysine + 24 L-Tyrosine + 35 L-Threonine + L-Cysteine + 91 L-Leucine + 20 L-Histidine + 55 L-Valine + 33 L-Proline + 40 L-Isoleucine | cytoplasm | - | - | -
r_PAS_chr1-4_0403_subunit_degradation | 644 H2O + 644 ATP + PAS_chr1-4_0403_subunit => 644 H+ + 644 Phosphate + 21 L-Glutamine + 35 L-Glutamate + 644 ADP + 7 L-Methionine + 40 L-Serine + 43 L-Alanine + 37 L-Aspartate + 29 Glycine + 21 L-Asparagine + 18 L-Arginine + 2 L-Tryptophan + 18 L-Phenylalanine + 65 L-Lysine + 15 L-Tyrosine + 13 L-Threonine + 2 L-Cysteine + 48 L-Leucine + 9 L-Histidine + 28 L-Valine + 12 L-Proline + 34 L-Isoleucine | cytoplasm | - | - | -
r_PAS_chr1-4_0490_SP_degradation | 27 H2O + 27 ATP + PAS_chr1-4_0490_sp => 27 H+ + 27 Phosphate + L-Glutamine + 27 ADP + L-Methionine + 3 L-Alanine + 2 L-Aspartate + Glycine + 2 L-Arginine + L-Lysine + 2 L-Tyrosine + 6 L-Leucine + L-Valine + L-Isoleucine | cytoplasm | - | - | -
r_PAS_chr1-4_0493_subunit_degradation | 578 H2O + 578 ATP + PAS_chr1-4_0493_subunit => 578 H+ + 578 Phosphate + 10 L-Glutamine + 51 L-Glutamate + 578 ADP + 9 L-Methionine + 35 L-Serine + 31 L-Alanine + 28 L-Aspartate + 23 Glycine + 21 L-Asparagine + 28 L-Arginine + 2 L-Tryptophan + 18 L-Phenylalanine + 72 L-Lysine + 5 L-Tyrosine + 16 L-Threonine + 2 L-Cysteine + 26 L-Leucine + 6 L-Histidine + 30 L-Valine + 15 L-Proline + 18 L-Isoleucine | cytoplasm | - | - | -
r_PAS_chr1-4_0539_subunit_degradation | 413 H2O + 413 ATP + PAS_chr1-4_0539_subunit => 413 H+ + 413 Phosphate + 12 L-Glutamine + 34 L-Glutamate + 413 ADP + 5 L-Methionine + 27 L-Serine + 16 L-Alanine + 29 L-Aspartate + 15 Glycine + 14 L-Asparagine + 19 L-Arginine + 2 L-Tryptophan + 11 L-Phenylalanine + 48 L-Lysine + 9 L-Tyrosine + 12 L-Threonine + 29 L-Leucine + 6 L-Histidine + 12 L-Valine + 7 L-Proline + 12 L-Isoleucine | cytoplasm | - | - | -
r_PAS_chr1-4_0592_subunit_degradation | 978 H2O + 978 ATP + PAS_chr1-4_0592_subunit => 978 H+ + 978 Phosphate + 26 L-Glutamine + 65 L-Glutamate + 978 ADP + 22 L-Methionine + 52 L-Serine + 52 L-Alanine + 44 L-Aspartate + 34 Glycine + 26 L-Asparagine + 48 L-Arginine + 3 L-Tryptophan + 31 L-Phenylalanine + 49 L-Lysine + 27 L-Tyrosine + 41 L-Threonine + 7 L-Cysteine + 77 L-Leucine + 20 L-Histidine + 52 L-Valine + 39 L-Proline + 39 L-Isoleucine | cytoplasm | - | - | -
r_PAS_chr1-4_0640_subunit_degradation | 646 H2O + 646 ATP + PAS_chr1-4_0640_subunit => 646 H+ + 646 Phosphate + 16 L-Glutamine + 25 L-Glutamate + 646 ADP + 8 L-Methionine + 47 L-Serine + 29 L-Alanine + 26 L-Aspartate + 31 Glycine + 28 L-Asparagine + 27 L-Arginine + 6 L-Tryptophan + 21 L-Phenylalanine + 36 L-Lysine + 14 L-Tyrosine + 32 L-Threonine + 8 L-Cysteine + 45 L-Leucine + 12 L-Histidine + 40 L-Valine + 21 L-Proline + 26 L-Isoleucine | cytoplasm | - | - | -
r_PAS_chr1-4_0642_subunit_degradation | 319 H2O + 319 ATP + PAS_chr1-4_0642_subunit => 319 H+ + 319 Phosphate + 11 L-Glutamine + 27 L-Glutamate + 319 ADP + 7 L-Methionine + 7 L-Serine + 14 L-Alanine + 16 L-Aspartate + 9 Glycine + 12 L-Asparagine + 19 L-Arginine + L-Tryptophan + 5 L-Phenylalanine + 38 L-Lysine + 10 L-Tyrosine + 13 L-Threonine + 29 L-Leucine + 7 L-Histidine + 11 L-Valine + 5 L-Proline + 6 L-Isoleucine | cytoplasm | - | - | -
r_PAS_chr1-4_0664_subunit_degradation | 1064 H2O + 1064 ATP + PAS_chr1-4_0664_subunit => 1064 H+ + 1064 Phosphate + 25 L-Glutamine + 86 L-Glutamate + 1064 ADP + 11 L-Methionine + 67 L-Serine + 49 L-Alanine + 64 L-Aspartate + 44 Glycine + 28 L-Asparagine + 43 L-Arginine + 15 L-Tryptophan + 24 L-Phenylalanine + 60 L-Lysine + 21 L-Tyrosine + 43 L-Threonine + 2 L-Cysteine + 63 L-Leucine + 24 L-Histidine + 52 L-Valine + 51 L-Proline + 48 L-Isoleucine | cytoplasm | - | - | -
r_PAS_chr2-1_0030_subunit_degradation | 647 H2O + 647 ATP + PAS_chr2-1_0030_subunit => 647 H+ + 647 Phosphate + 23 L-Glutamine + 40 L-Glutamate + 647 ADP + 9 L-Methionine + 27 L-Serine + 29 L-Alanine + 32 L-Aspartate + 30 Glycine + 20 L-Asparagine + 18 L-Arginine + 2 L-Tryptophan + 15 L-Phenylalanine + 70 L-Lysine + 12 L-Tyrosine + 29 L-Threonine + 5 L-Cysteine + 45 L-Leucine + 12 L-Histidine + 34 L-Valine + 16 L-Proline + 31 L-Isoleucine | cytoplasm | - | - | -
r_PAS_chr2-1_0234_subunit_degradation | 292 H2O + 292 ATP + PAS_chr2-1_0234_subunit => 292 H+ + 292 Phosphate + 8 L-Glutamine + 23 L-Glutamate + 292 ADP + 7 L-Methionine + 14 L-Serine + 9 L-Alanine + 15 L-Aspartate + 15 Glycine + 8 L-Asparagine + 19 L-Arginine + 3 L-Tryptophan + 3 L-Phenylalanine + 28 L-Lysine + 6 L-Tyrosine + 8 L-Threonine + 18 L-Leucine + 6 L-Histidine + 16 L-Valine + 11 L-Proline + 9 L-Isoleucine | cytoplasm | - | - | -
r_PAS_chr2-1_0245_subunit_degradation | 533 H2O + 533 ATP + PAS_chr2-1_0245_subunit => 533 H+ + 533 Phosphate + 22 L-Glutamine + 50 L-Glutamate + 533 ADP + 8 L-Methionine + 27 L-Serine + 25 L-Alanine + 32 L-Aspartate + 17 Glycine + 20 L-Asparagine + 28 L-Arginine + 2 L-Tryptophan + 9 L-Phenylalanine + 80 L-Lysine + 3 L-Tyrosine + 13 L-Threonine + 27 L-Leucine + 6 L-Histidine + 12 L-Valine + 11 L-Proline + 19 L-Isoleucine | cytoplasm | - | - | -
r_PAS_chr2-1_0378_subunit_degradation | 564 H2O + 564 ATP + PAS_chr2-1_0378_subunit => 564 H+ + 564 Phosphate + 11 L-Glutamine + 36 L-Glutamate + 564 ADP + 10 L-Methionine + 25 L-Serine + 40 L-Alanine + 20 L-Aspartate + 26 Glycine + 15 L-Asparagine + 29 L-Arginine + 2 L-Tryptophan + 15 L-Phenylalanine + 34 L-Lysine + 10 L-Tyrosine + 26 L-Threonine + 3 L-Cysteine + 46 L-Leucine + 7 L-Histidine + 34 L-Valine + 19 L-Proline + 27 L-Isoleucine | cytoplasm | - | - | -
r_PAS_chr2-1_0481_subunit_degradation | 187 H2O + 187 ATP + PAS_chr2-1_0481_subunit => 187 H+ + 187 Phosphate + 4 L-Glutamine + 5 L-Glutamate + 187 ADP + 4 L-Methionine + 11 L-Serine + 16 L-Alanine + 8 L-Aspartate + 17 Glycine + 2 L-Asparagine + 16 L-Arginine + 4 L-Phenylalanine + 9 L-Lysine + L-Tyrosine + 13 L-Threonine + L-Cysteine + 7 L-Leucine + 2 L-Histidine + 14 L-Valine + 6 L-Proline + 5 L-Isoleucine | cytoplasm | - | - | -
r_PAS_chr2-1_0592_subunit_degradation | 2789 H2O + 2789 ATP + PAS_chr2-1_0592_subunit => 2789 H+ + 2789 Phosphate + 88 L-Glutamine + 123 L-Glutamate + 2789 ADP + 39 L-Methionine + 220 L-Serine + 103 L-Alanine + 119 L-Aspartate + 94 Glycine + 115 L-Asparagine + 109 L-Arginine + 19 L-Tryptophan + 98 L-Phenylalanine + 164 L-Lysine + 56 L-Tyrosine + 118 L-Threonine + 30 L-Cysteine + 234 L-Leucine + 30 L-Histidine + 148 L-Valine + 123 L-Proline + 117 L-Isoleucine | cytoplasm | - | - | -
r_PAS_chr2-1_0606_subunit_degradation | 1222 H2O + 1222 ATP + PAS_chr2-1_0606_subunit => 1222 H+ + 1222 Phosphate + 38 L-Glutamine + 74 L-Glutamate + 1222 ADP + 18 L-Methionine + 78 L-Serine + 46 L-Alanine + 65 L-Aspartate + 56 Glycine + 40 L-Asparagine + 36 L-Arginine + 16 L-Tryptophan + 32 L-Phenylalanine + 79 L-Lysine + 21 L-Tyrosine + 61 L-Threonine + 11 L-Cysteine + 98 L-Leucine + 21 L-Histidine + 69 L-Valine + 14 L-Proline + 68 L-Isoleucine | cytoplasm | - | - | -
r_PAS_chr2-1_0655_subunit_degradation | 669 H2O + 669 ATP + PAS_chr2-1_0655_subunit => 669 H+ + 669 Phosphate + 26 L-Glutamine + 41 L-Glutamate + 669 ADP + 12 L-Methionine + 26 L-Serine + 33 L-Alanine + 32 L-Aspartate + 36 Glycine + 23 L-Asparagine + 30 L-Arginine + 7 L-Tryptophan + 13 L-Phenylalanine + 43 L-Lysine + 16 L-Tyrosine + 37 L-Threonine + 2 L-Cysteine + 44 L-Leucine + 14 L-Histidine + 28 L-Valine + 25 L-Proline + 28 L-Isoleucine | cytoplasm | - | - | -
r_PAS_chr2-1_0680_subunit_degradation | 699 H2O + 699 ATP + PAS_chr2-1_0680_subunit => 699 H+ + 699 Phosphate + 19 L-Glutamine + 42 L-Glutamate + 699 ADP + 6 L-Methionine + 58 L-Serine + 22 L-Alanine + 36 L-Aspartate + 21 Glycine + 39 L-Asparagine + 18 L-Arginine + 4 L-Tryptophan + 18 L-Phenylalanine + 33 L-Lysine + 15 L-Tyrosine + 37 L-Threonine + 6 L-Cysteine + 53 L-Leucine + 8 L-Histidine + 42 L-Valine + 13 L-Proline + 49 L-Isoleucine | cytoplasm | - | - | -
r_PAS_chr2-1_0709_subunit_degradation | 1602 H2O + 1602 ATP + PAS_chr2-1_0709_subunit => 1602 H+ + 1602 Phosphate + 45 L-Glutamine + 108 L-Glutamate + 1602 ADP + 27 L-Methionine + 84 L-Serine + 67 L-Alanine + 78 L-Aspartate + 63 Glycine + 50 L-Asparagine + 70 L-Arginine + 10 L-Tryptophan + 63 L-Phenylalanine + 88 L-Lysine + 27 L-Tyrosine + 66 L-Threonine + 11 L-Cysteine + 132 L-Leucine + 23 L-Histidine + 78 L-Valine + 54 L-Proline + 90 L-Isoleucine | cytoplasm | - | - | -
r_PAS_chr2-1_0725_subunit_degradation | 488 H2O + 488 ATP + PAS_chr2-1_0725_subunit => 488 H+ + 488 Phosphate + 11 L-Glutamine + 27 L-Glutamate + 488 ADP + 8 L-Methionine + 29 L-Serine + 21 L-Alanine + 19 L-Aspartate + 22 Glycine + 17 L-Asparagine + 19 L-Arginine + 4 L-Tryptophan + 11 L-Phenylalanine + 34 L-Lysine + 13 L-Tyrosine + 27 L-Threonine + 5 L-Cysteine + 34 L-Leucine + 7 L-Histidine + 38 L-Valine + 10 L-Proline + 21 L-Isoleucine | cytoplasm | - | - | -
r_PAS_chr2-1_0781_subunit_degradation | 540 H2O + 540 ATP + PAS_chr2-1_0781_subunit => 540 H+ + 540 Phosphate + 20 L-Glutamine + 35 L-Glutamate + 540 ADP + 9 L-Methionine + 34 L-Serine + 23 L-Alanine + 24 L-Aspartate + 14 Glycine + 22 L-Asparagine + 28 L-Arginine + 4 L-Tryptophan + 18 L-Phenylalanine + 30 L-Lysine + 14 L-Tyrosine + 16 L-Threonine + 4 L-Cysteine + 54 L-Leucine + 5 L-Histidine + 23 L-Valine + 11 L-Proline + 29 L-Isoleucine | cytoplasm | - | - | -
r_PAS_chr2-1_0861_subunit_degradation | 672 H2O + 672 ATP + PAS_chr2-1_0861_subunit => 672 H+ + 672 Phosphate + 31 L-Glutamine + 95 L-Glutamate + 672 ADP + 8 L-Methionine + 40 L-Serine + 28 L-Alanine + 51 L-Aspartate + 12 Glycine + 24 L-Asparagine + 11 L-Arginine + 2 L-Tryptophan + 19 L-Phenylalanine + 46 L-Lysine + 9 L-Tyrosine + 24 L-Threonine + L-Cysteine + 39 L-Leucine + 6 L-Histidine + 29 L-Valine + 18 L-Proline + 25 L-Isoleucine | cytoplasm | - | - | -
r_PAS_chr2-1_0863_subunit_degradation | 681 H2O + 681 ATP + PAS_chr2-1_0863_subunit => 681 H+ + 681 Phosphate + 17 L-Glutamine + 41 L-Glutamate + 681 ADP + 8 L-Methionine + 40 L-Serine + 21 L-Alanine + 52 L-Aspartate + 38 Glycine + 30 L-Asparagine + 27 L-Arginine + 11 L-Tryptophan + 22 L-Phenylalanine + 34 L-Lysine + 10 L-Tyrosine + 34 L-Threonine + 5 L-Cysteine + 46 L-Leucine + 9 L-Histidine + 36 L-Valine + 17 L-Proline + 27 L-Isoleucine | cytoplasm | - | - | -
r_PAS_chr2-2_0045_subunit_degradation | 2338 H2O + 2338 ATP + PAS_chr2-2_0045_subunit => 2338 H+ + 2338 Phosphate + 74 L-Glutamine + 129 L-Glutamate + 2338 ADP + 24 L-Methionine + 213 L-Serine + 119 L-Alanine + 95 L-Aspartate + 41 Glycine + 80 L-Asparagine + 69 L-Arginine + 10 L-Tryptophan + 106 L-Phenylalanine + 115 L-Lysine + 45 L-Tyrosine + 91 L-Threonine + 12 L-Cysteine + 252 L-Leucine + 26 L-Histidine + 117 L-Valine + 56 L-Proline + 126 L-Isoleucine | cytoplasm | - | - | -
r_PAS_chr2-2_0055_subunit_degradation | 217 H2O + 217 ATP + PAS_chr2-2_0055_subunit => 217 H+ + 217 Phosphate + 10 L-Glutamine + 15 L-Glutamate + 217 ADP + 6 L-Methionine + 10 L-Serine + 17 L-Alanine + 11 L-Aspartate + 5 Glycine + 5 L-Asparagine + 11 L-Arginine + 2 L-Phenylalanine + 18 L-Lysine + 9 L-Tyrosine + 6 L-Threonine + 2 L-Cysteine + 16 L-Leucine + 6 L-Histidine + 9 L-Valine + 6 L-Proline + 4 L-Isoleucine | cytoplasm | - | - | -
r_PAS_chr2-2_0099_subunit_degradation | 470 H2O + 470 ATP + PAS_chr2-2_0099_subunit => 470 H+ + 470 Phosphate + 18 L-Glutamine + 44 L-Glutamate + 470 ADP + 5 L-Methionine + 31 L-Serine + 30 L-Alanine + 40 L-Aspartate + 15 Glycine + 12 L-Asparagine + 25 L-Arginine + L-Tryptophan + 9 L-Phenylalanine + 45 L-Lysine + 8 L-Tyrosine + 13 L-Threonine + L-Cysteine + 26 L-Leucine + 6 L-Histidine + 11 L-Valine + 10 L-Proline + 13 L-Isoleucine | cytoplasm | - | - | -
r_PAS_chr2-2_0129_subunit_degradation | 339 H2O + 339 ATP + PAS_chr2-2_0129_subunit => 339 H+ + 339 Phosphate + 10 L-Glutamine + 19 L-Glutamate + 339 ADP + 8 L-Methionine + 13 L-Serine + 16 L-Alanine + 9 L-Aspartate + 18 Glycine + 9 L-Asparagine + 15 L-Arginine + 3 L-Tryptophan + 6 L-Phenylalanine + 42 L-Lysine + 5 L-Tyrosine + 16 L-Threonine + L-Cysteine + 17 L-Leucine + 7 L-Histidine + 19 L-Valine + 13 L-Proline + 16 L-Isoleucine | cytoplasm | - | - | -
r_PAS_chr2-2_0130_subunit_degradation | 465 H2O + 465 ATP + PAS_chr2-2_0130_subunit => 465 H+ + 465 Phosphate + 13 L-Glutamine + 57 L-Glutamate + 465 ADP + 14 L-Methionine + 37 L-Serine + 19 L-Alanine + 18 L-Aspartate + 17 Glycine + 16 L-Asparagine + 24 L-Arginine + 2 L-Tryptophan + 6 L-Phenylalanine + 43 L-Lysine + 7 L-Tyrosine + 17 L-Threonine + 25 L-Leucine + 3 L-Histidine + 15 L-Valine + 10 L-Proline + 16 L-Isoleucine | cytoplasm | - | - | -
r_PAS_chr2-2_0196_subunit_degradation | 906 H2O + 906 ATP + PAS_chr2-2_0196_subunit => 906 H+ + 906 Phosphate + 24 L-Glutamine + 66 L-Glutamate + 906 ADP + 19 L-Methionine + 53 L-Serine + 20 L-Alanine + 53 L-Aspartate + 17 Glycine + 55 L-Asparagine + 37 L-Arginine + 2 L-Tryptophan + 41 L-Phenylalanine + 65 L-Lysine + 32 L-Tyrosine + 31 L-Threonine + 5 L-Cysteine + 74 L-Leucine + 16 L-Histidine + 29 L-Valine + 22 L-Proline + 37 L-Isoleucine | cytoplasm | - | - | -
r_PAS_chr2-2_0242_subunit_degradation | 237 H2O + 237 ATP + PAS_chr2-2_0242_subunit => 237 H+ + 237 Phosphate + 11 L-Glutamine + 8 L-Glutamate + 237 ADP + 8 L-Methionine + 11 L-Serine + 5 L-Alanine + 15 L-Aspartate + 6 Glycine + 6 L-Asparagine + 13 L-Arginine + 2 L-Tryptophan + 8 L-Phenylalanine + 23 L-Lysine + 6 L-Tyrosine + 5 L-Threonine + 2 L-Cysteine + 20 L-Leucine + 7 L-Histidine + 15 L-Valine + 4 L-Proline + 9 L-Isoleucine | cytoplasm | - | - | -
r_PAS_chr2-2_0379_subunit_degradation | 790 H2O + 790 ATP + PAS_chr2-2_0379_subunit => 790 H+ + 790 Phosphate + 20 L-Glutamine + 58 L-Glutamate + 790 ADP + 10 L-Methionine + 42 L-Serine + 53 L-Alanine + 46 L-Aspartate + 28 Glycine + 31 L-Asparagine + 35 L-Arginine + L-Tryptophan + 26 L-Phenylalanine + 53 L-Lysine + 15 L-Tyrosine + 29 L-Threonine + 5 L-Cysteine + 48 L-Leucine + 9 L-Histidine + 37 L-Valine + 30 L-Proline + 33 L-Isoleucine | cytoplasm | - | - | -
r_PAS_chr3_0065_subunit_degradation | 2202 H2O + 2202 ATP + PAS_chr3_0065_subunit => 2202 H+ + 2202 Phosphate + 63 L-Glutamine + 129 L-Glutamate + 2202 ADP + 27 L-Methionine + 149 L-Serine + 83 L-Alanine + 123 L-Aspartate + 93 Glycine + 67 L-Asparagine + 71 L-Arginine + 14 L-Tryptophan + 83 L-Phenylalanine + 152 L-Lysine + 35 L-Tyrosine + 112 L-Threonine + 9 L-Cysteine + 152 L-Leucine + 25 L-Histidine + 140 L-Valine + 56 L-Proline + 112 L-Isoleucine | cytoplasm | - | - | -
r_PAS_chr3_0094_subunit_degradation | 1298 H2O + 1298 ATP + PAS_chr3_0094_subunit => 1298 H+ + 1298 Phosphate + 38 L-Glutamine + 72 L-Glutamate + 1298 ADP + 20 L-Methionine + 108 L-Serine + 48 L-Alanine + 85 L-Aspartate + 36 Glycine + 52 L-Asparagine + 32 L-Arginine + 5 L-Tryptophan + 34 L-Phenylalanine + 108 L-Lysine + 25 L-Tyrosine + 57 L-Threonine + 3 L-Cysteine + 104 L-Leucine + 23 L-Histidine + 57 L-Valine + 40 L-Proline + 53 L-Isoleucine | cytoplasm | - | - | -
r_PAS_chr3_0110_subunit_degradation | 850 H2O + 850 ATP + PAS_chr3_0110_subunit => 850 H+ + 850 Phosphate + 23 L-Glutamine + 79 L-Glutamate + 850 ADP + 14 L-Methionine + 64 L-Serine + 35 L-Alanine + 73 L-Aspartate + 19 Glycine + 30 L-Asparagine + 39 L-Arginine + 2 L-Tryptophan + 24 L-Phenylalanine + 89 L-Lysine + 19 L-Tyrosine + 27 L-Threonine + 3 L-Cysteine + 33 L-Leucine + 7 L-Histidine + 26 L-Valine + 18 L-Proline + 31 L-Isoleucine | cytoplasm | - | - | -
r_PAS_chr3_0131_subunit_degradation | 245 H2O + 245 ATP + PAS_chr3_0131_subunit => 245 H+ + 245 Phosphate + 9 L-Glutamine + 6 L-Glutamate + 245 ADP + 5 L-Methionine + 9 L-Serine + 11 L-Alanine + 13 L-Aspartate + 7 Glycine + 5 L-Asparagine + 15 L-Arginine + 7 L-Phenylalanine + 22 L-Lysine + 6 L-Tyrosine + 8 L-Threonine + 5 L-Cysteine + 15 L-Leucine + 4 L-Histidine + 17 L-Valine + 12 L-Proline + 14 L-Isoleucine | cytoplasm | - | - | -
r_PAS_chr3_0160_subunit_degradation | 380 H2O + 380 ATP + PAS_chr3_0160_subunit => 380 H+ + 380 Phosphate + 11 L-Glutamine + 23 L-Glutamate + 380 ADP + 7 L-Methionine + 16 L-Serine + 19 L-Alanine + 16 L-Aspartate + 12 Glycine + 17 L-Asparagine + 16 L-Arginine + 2 L-Tryptophan + 14 L-Phenylalanine + 28 L-Lysine + 8 L-Tyrosine + 11 L-Threonine + 2 L-Cysteine + 33 L-Leucine + 10 L-Histidine + 20 L-Valine + 13 L-Proline + 16 L-Isoleucine | cytoplasm | - | - | -
r_PAS_chr3_0207_subunit_degradation | 686 H2O + 686 ATP + PAS_chr3_0207_subunit => 686 H+ + 686 Phosphate + 21 L-Glutamine + 40 L-Glutamate + 686 ADP + 8 L-Methionine + 50 L-Serine + 30 L-Alanine + 34 L-Aspartate + 33 Glycine + 33 L-Asparagine + 34 L-Arginine + 9 L-Tryptophan + 21 L-Phenylalanine + 45 L-Lysine + 14 L-Tyrosine + 28 L-Threonine + 9 L-Cysteine + 42 L-Leucine + 7 L-Histidine + 32 L-Valine + 16 L-Proline + 23 L-Isoleucine | cytoplasm | - | - | -
r_PAS_chr3_0212_subunit_degradation | 848 H2O + 848 ATP + PAS_chr3_0212_subunit => 848 H+ + 848 Phosphate + 21 L-Glutamine + 75 L-Glutamate + 848 ADP + 10 L-Methionine + 40 L-Serine + 49 L-Alanine + 48 L-Aspartate + 37 Glycine + 26 L-Asparagine + 50 L-Arginine + 2 L-Tryptophan + 27 L-Phenylalanine + 78 L-Lysine + 11 L-Tyrosine + 23 L-Threonine + 2 L-Cysteine + 54 L-Leucine + 12 L-Histidine + 40 L-Valine + 21 L-Proline + 28 L-Isoleucine | cytoplasm | - | - | -